Lactobacillus paracollinoides DSM 15502 = JCM 11969 (Tjmoutinho/Lactobacillus): Taurine and hypotaurine metabolism
Organism: Secundilactobacillus paracollinoides DSM 15502 = JCM 11969
3 reactions and 10 genes.
The model file names no subsystems; reactions are grouped by the subsystem or pathway that their identifiers have in BiGG, VMH, KEGG or MetaCyc, so a group may be only a fragment of its pathway.

reaction | equation | compartment | EC | gene rule | PMID
ATP:acetate phosphotransferase | ATP + Acetate <-> ADP + Acetylphosphate | cytosol | 2.7.2.1, 2.7.2.15 | 1423785_._3_._peg_._1736 or 1423785_._3_._peg_._1737 or 1423785_._3_._peg_._2996 or 1423785_._3_._peg_._3858 or 1423785_._3_._peg_._3859 or 1423785_._3_._peg_._772 | -
acetyl-CoA:phosphate acetyltransferase | Phosphate + Acetyl-CoA <-> CoA + Acetylphosphate | cytosol | 2.3.1.8 | 1423785_._3_._peg_._1878 or 1423785_._3_._peg_._1879 | -
L-arginine:taurine amidinotransferase | L-Arginine + Taurine <-> Ornithine + Taurocyamine | cytosol | 2.1.4.1 | 1423785_._3_._peg_._2151 or 1423785_._3_._peg_._2723 | -

Genes: 1423785_._3_._peg_._1736, 1423785_._3_._peg_._1737, 1423785_._3_._peg_._2996, 1423785_._3_._peg_._3858, 1423785_._3_._peg_._3859, 1423785_._3_._peg_._772, 1423785_._3_._peg_._2151, 1423785_._3_._peg_._2723, 1423785_._3_._peg_._1878, 1423785_._3_._peg_._1879